# Ubiquinone and other terpenoid-quinone biosynthesis - Sphingomonas sp. AAP5
KEGG pathway saap00130
Organism: Sphingomonas sp. AAP5 (Prokaryotes > Bacteria > Alphaproteobacteria > Sphingomonas)
The steps and any description are KEGG's general ones. This genome's genes are matched to them by orthology.
Class: Metabolism > Metabolism of cofactors and vitamins

[Ubiquinone biosynthesis, prokaryotes, chorismate (+ polyprenyl-PP) => ubiquinol (module M00117, partly present)]
1) Chorismate <=> 4-Hydroxybenzoate. Reaction R01302. No gene is listed for this step.
2) 4-Hydroxybenzoate + all-trans-Polyprenyl diphosphate => 4-Hydroxy-3-polyprenylbenzoate. all-trans-Polyprenyl diphosphate + 4-Hydroxybenzoate <=> 4-Hydroxy-3-polyprenylbenzoate + Diphosphate (R05000, EC 2.5.1.39). Catalysed by 4-hydroxybenzoate polyprenyltransferase: E2E30_02490.
3) 4-Hydroxy-3-polyprenylbenzoate => 2-Polyprenylphenol. Reaction R04985. No gene is listed for this step.
4) 2-Polyprenylphenol => 2-Polyprenyl-6-hydroxyphenol. Reaction R08768. No gene is listed for this step.
5) 2-Polyprenyl-6-hydroxyphenol => 2-Polyprenyl-6-methoxyphenol. 2-Polyprenyl-6-hydroxyphenol + S-Adenosyl-L-methionine <=> 2-Polyprenyl-6-methoxyphenol + S-Adenosyl-L-homocysteine (R08769, EC 2.1.1.222). Catalysed by 2-polyprenyl-6-hydroxyphenyl methylase / 3-demethylubiquinone-9 3-methyltransferase: ubiG (E2E30_16940).
6) 2-Polyprenyl-6-methoxyphenol => 2-Methoxy-6-all-trans-polyprenyl-1,4-benzoquinol. 2-Polyprenyl-6-methoxyphenol + Oxygen <=> 2-Methoxy-6-all-trans-polyprenyl-1,4-benzoquinol + H2O (R12658, EC 1.14.13.-). Catalysed by 2-octaprenyl-6-methoxyphenol hydroxylase: E2E30_15060.
7) 2-Methoxy-6-all-trans-polyprenyl-1,4-benzoquinol => 5-Methoxy-2-methyl-3-(all-trans-polyprenyl)benzene-1,4-diol. S-Adenosyl-L-methionine + 2-Methoxy-6-all-trans-polyprenyl-1,4-benzoquinol <=> S-Adenosyl-L-homocysteine + 5-Methoxy-2-methyl-3-(all-trans-polyprenyl)benzene-1,4-diol (R09737, EC 2.1.1.201). Catalysed by demethylmenaquinone methyltransferase / 2-methoxy-6-polyprenyl-1,4-benzoquinol methylase: E2E30_18605.
8) 5-Methoxy-2-methyl-3-(all-trans-polyprenyl)benzene-1,4-diol => 3-Demethylubiquinol. 5-Methoxy-2-methyl-3-(all-trans-polyprenyl)benzene-1,4-diol + Reduced acceptor + Oxygen <=> 3-Demethylubiquinol + Acceptor + H2O (R12067, EC 1.14.99.60). Catalysed by 3-demethoxyubiquinol 3-hydroxylase: E2E30_13890.
9) 3-Demethylubiquinol => Ubiquinol. S-Adenosyl-L-methionine + 3-Demethylubiquinol <=> S-Adenosyl-L-homocysteine + Ubiquinol (R12657, EC 2.1.1.64). Catalysed by 2-polyprenyl-6-hydroxyphenyl methylase / 3-demethylubiquinone-9 3-methyltransferase: ubiG.

[Further reactions]
* Demethylmenaquinol => Menaquinol. Demethylmenaquinol + S-Adenosyl-L-methionine <=> Menaquinol + S-Adenosyl-L-homocysteine (R09736, EC 2.1.1.163). Catalysed by demethylmenaquinone methyltransferase / 2-methoxy-6-polyprenyl-1,4-benzoquinol methylase: E2E30_18605.
* Phylloquinone => Phylloquinol. Phylloquinone + NADH + H+ <=> Phylloquinol + NAD+ (R03816, EC 1.6.5.2). Catalysed by NAD(P)H dehydrogenase (quinone): E2E30_06575, E2E30_06595; NAD(P)H dehydrogenase (quinone): wrbA (E2E30_10285).
* Links 2-Polyprenyl-3-methyl-6-methoxy-1,4-benzoquinone and 2-Polyprenyl-3-methyl-5-hydroxy-6-methoxy-1,4-benzoquinone. 2-Polyprenyl-3-methyl-6-methoxy-1,4-benzoquinone + Reduced acceptor + Oxygen <=> 2-Polyprenyl-3-methyl-5-hydroxy-6-methoxy-1,4-benzoquinone + Acceptor + H2O (R08775, EC 1.14.13.-). Catalysed by 3-demethoxyubiquinol 3-hydroxylase: E2E30_13890.
* Menaquinone => Menaquinol. Menaquinone + H+ + NADH <=> Menaquinol + NAD+ (R02964, EC 1.6.5.2). Catalysed by NAD(P)H dehydrogenase (quinone): E2E30_06575, E2E30_06595; NAD(P)H dehydrogenase (quinone): wrbA.
* 3-(4-Hydroxyphenyl)pyruvate => Homogentisate. 3-(4-Hydroxyphenyl)pyruvate + Oxygen <=> Homogentisate + CO2 (R02521, EC 1.13.11.27). Catalysed by 4-hydroxyphenylpyruvate dioxygenase: hppD (E2E30_07900).
* 2-Polyprenyl-6-methoxyphenol + Oxygen <=> 2-Polyprenyl-6-methoxy-1,4-benzoquinone + H2O (R08773, EC 1.14.13.-). Catalysed by 2-octaprenyl-6-methoxyphenol hydroxylase: E2E30_15060.
* 2-Polyprenyl-6-methoxy-1,4-benzoquinone + S-Adenosyl-L-methionine <=> 2-Polyprenyl-3-methyl-6-methoxy-1,4-benzoquinone + S-Adenosyl-L-homocysteine (R08774). Catalysed by demethylmenaquinone methyltransferase / 2-methoxy-6-polyprenyl-1,4-benzoquinol methylase: E2E30_18605.
